A KEGG organism pathway
Organism: Mycetohabitans rhizoxinica (Prokaryotes > Bacteria > Betaproteobacteria > Mycetohabitans)
The steps and any description are KEGG's general ones. This genome's genes are matched to them by orthology.

Reaction sequence 1
1) Acetyl-[acyl-carrier protein] + Malonyl-[acyl-carrier protein] => Acetoacetyl-[acp]. Acetyl-[acyl-carrier protein] + Malonyl-[acyl-carrier protein] <=> Acetoacetyl-[acp] + CO2 + Acyl-carrier protein (R04355, EC 2.3.1.179). Catalysed by 3-oxoacyl-[acyl-carrier-protein] synthase II: RBRH_02619.
2) Acetoacetyl-[acp] => (3R)-3-Hydroxybutanoyl-[acyl-carrier protein]. (3R)-3-Hydroxybutanoyl-[acyl-carrier protein] + NADP+ <=> Acetoacetyl-[acp] + NADPH + H+ (R04533, EC 1.1.1.100). Catalysed by 3-oxoacyl-[acyl-carrier protein] reductase: RBRH_02491, RBRH_02617.
3) (3R)-3-Hydroxybutanoyl-[acyl-carrier protein] => But-2-enoyl-[acyl-carrier protein]. (3R)-3-Hydroxybutanoyl-[acyl-carrier protein] <=> But-2-enoyl-[acyl-carrier protein] + H2O (R04428, EC 4.2.1.59). Catalysed by 3-hydroxyacyl-[acyl-carrier-protein] dehydratase: RBRH_00049.
4) But-2-enoyl-[acyl-carrier protein] => Butyryl-[acp]. Butyryl-[acp] + NAD+ <=> But-2-enoyl-[acyl-carrier protein] + NADH + H+ (R04429, EC 1.3.1.9). Catalysed by enoyl-[acyl-carrier protein] reductase I: RBRH_02885. Alternatively: Butyryl-[acp] + NADP+ <=> But-2-enoyl-[acyl-carrier protein] + NADPH + H+ (R04430, EC 1.3.1.10). Catalysed by enoyl-[acyl-carrier protein] reductase I: RBRH_02885.
5) Butyryl-[acp] + Malonyl-[acyl-carrier protein] => 3-Oxohexanoyl-[acp]. Butyryl-[acp] + Malonyl-[acyl-carrier protein] <=> 3-Oxohexanoyl-[acp] + CO2 + Acyl-carrier protein (R04952, EC 2.3.1.179). Catalysed by 3-oxoacyl-[acyl-carrier-protein] synthase II: RBRH_02619.
6) 3-Oxohexanoyl-[acp] => (3R)-3-Hydroxyhexanoyl-[acyl-carrier protein]. (3R)-3-Hydroxyhexanoyl-[acyl-carrier protein] + NADP+ <=> 3-Oxohexanoyl-[acp] + NADPH + H+ (R04953, EC 1.1.1.100). Catalysed by 3-oxoacyl-[acyl-carrier protein] reductase: RBRH_02491, RBRH_02617.
7) (3R)-3-Hydroxyhexanoyl-[acyl-carrier protein] => trans-Hex-2-enoyl-[acp]. (3R)-3-Hydroxyhexanoyl-[acyl-carrier protein] <=> trans-Hex-2-enoyl-[acp] + H2O (R04954, EC 4.2.1.59). Catalysed by 3-hydroxyacyl-[acyl-carrier-protein] dehydratase: RBRH_00049.
8) trans-Hex-2-enoyl-[acp] => Hexanoyl-[acp]. Hexanoyl-[acp] + NAD+ <=> trans-Hex-2-enoyl-[acp] + NADH + H+ (R04955, EC 1.3.1.9). Catalysed by enoyl-[acyl-carrier protein] reductase I: RBRH_02885. Alternatively: Hexanoyl-[acp] + NADP+ <=> trans-Hex-2-enoyl-[acp] + NADPH + H+ (R04956, EC 1.3.1.10). Catalysed by enoyl-[acyl-carrier protein] reductase I: RBRH_02885.
9) Hexanoyl-[acp] + Malonyl-[acyl-carrier protein] => 3-Oxooctanoyl-[acp]. Hexanoyl-[acp] + Malonyl-[acyl-carrier protein] <=> 3-Oxooctanoyl-[acp] + CO2 + Acyl-carrier protein (R04957, EC 2.3.1.179). Catalysed by 3-oxoacyl-[acyl-carrier-protein] synthase II: RBRH_02619.
10) 3-Oxooctanoyl-[acp] => (3R)-3-Hydroxyoctanoyl-[acyl-carrier protein]. (3R)-3-Hydroxyoctanoyl-[acyl-carrier protein] + NADP+ <=> 3-Oxooctanoyl-[acp] + NADPH + H+ (R04536, EC 1.1.1.100). Catalysed by 3-oxoacyl-[acyl-carrier protein] reductase: RBRH_02491, RBRH_02617.
11) (3R)-3-Hydroxyoctanoyl-[acyl-carrier protein] => trans-Oct-2-enoyl-[acp]. (3R)-3-Hydroxyoctanoyl-[acyl-carrier protein] <=> trans-Oct-2-enoyl-[acp] + H2O (R04537, EC 4.2.1.59). Catalysed by 3-hydroxyacyl-[acyl-carrier-protein] dehydratase: RBRH_00049.
12) trans-Oct-2-enoyl-[acp] => Octanoyl-[acp]. Octanoyl-[acp] + NAD+ <=> trans-Oct-2-enoyl-[acp] + NADH + H+ (R04958, EC 1.3.1.9). Catalysed by enoyl-[acyl-carrier protein] reductase I: RBRH_02885. Alternatively: Octanoyl-[acp] + NADP+ <=> trans-Oct-2-enoyl-[acp] + NADPH + H+ (R04959, EC 1.3.1.10). Catalysed by enoyl-[acyl-carrier protein] reductase I: RBRH_02885.
13) Octanoyl-[acp] + Malonyl-[acyl-carrier protein] => 3-Oxodecanoyl-[acp]. Octanoyl-[acp] + Malonyl-[acyl-carrier protein] <=> 3-Oxodecanoyl-[acp] + CO2 + Acyl-carrier protein (R04960, EC 2.3.1.179). Catalysed by 3-oxoacyl-[acyl-carrier-protein] synthase II: RBRH_02619.
14) 3-Oxodecanoyl-[acp] => (3R)-3-Hydroxydecanoyl-[acyl-carrier protein]. (3R)-3-Hydroxydecanoyl-[acyl-carrier protein] + NADP+ <=> 3-Oxodecanoyl-[acp] + NADPH (R04534, EC 1.1.1.100). Catalysed by 3-oxoacyl-[acyl-carrier protein] reductase: RBRH_02491, RBRH_02617.
15) (3R)-3-Hydroxydecanoyl-[acyl-carrier protein] => trans-Dec-2-enoyl-[acp]. (3R)-3-Hydroxydecanoyl-[acyl-carrier protein] <=> trans-Dec-2-enoyl-[acp] + H2O (R04535, EC 4.2.1.59). Catalysed by 3-hydroxyacyl-[acyl-carrier-protein] dehydratase: RBRH_00049.
16) trans-Dec-2-enoyl-[acp] => Decanoyl-[acp]. Decanoyl-[acp] + NAD+ <=> trans-Dec-2-enoyl-[acp] + NADH + H+ (R04961, EC 1.3.1.9). Catalysed by enoyl-[acyl-carrier protein] reductase I: RBRH_02885. Alternatively: Decanoyl-[acp] + NADP+ <=> trans-Dec-2-enoyl-[acp] + NADPH + H+ (R04962, EC 1.3.1.10). Catalysed by enoyl-[acyl-carrier protein] reductase I: RBRH_02885.
17) Decanoyl-[acp] + Malonyl-[acyl-carrier protein] => 3-Oxododecanoyl-[acp]. Decanoyl-[acp] + Malonyl-[acyl-carrier protein] <=> 3-Oxododecanoyl-[acp] + CO2 + Acyl-carrier protein (R04963, EC 2.3.1.179). Catalysed by 3-oxoacyl-[acyl-carrier-protein] synthase II: RBRH_02619.
18) 3-Oxododecanoyl-[acp] => (3R)-3-Hydroxydodecanoyl-[acyl-carrier protein]. (3R)-3-Hydroxydodecanoyl-[acyl-carrier protein] + NADP+ <=> 3-Oxododecanoyl-[acp] + NADPH + H+ (R04964, EC 1.1.1.100). Catalysed by 3-oxoacyl-[acyl-carrier protein] reductase: RBRH_02491, RBRH_02617.
19) (3R)-3-Hydroxydodecanoyl-[acyl-carrier protein] => trans-Dodec-2-enoyl-[acp]. (3R)-3-Hydroxydodecanoyl-[acyl-carrier protein] <=> trans-Dodec-2-enoyl-[acp] + H2O (R04965, EC 4.2.1.59). Catalysed by 3-hydroxyacyl-[acyl-carrier-protein] dehydratase: RBRH_00049.
20) trans-Dodec-2-enoyl-[acp] => Dodecanoyl-[acyl-carrier protein]. Dodecanoyl-[acyl-carrier protein] + NAD+ <=> trans-Dodec-2-enoyl-[acp] + NADH + H+ (R04724, EC 1.3.1.9). Catalysed by enoyl-[acyl-carrier protein] reductase I: RBRH_02885. Alternatively: Dodecanoyl-[acyl-carrier protein] + NADP+ <=> trans-Dodec-2-enoyl-[acp] + NADPH + H+ (R04725, EC 1.3.1.10). Catalysed by enoyl-[acyl-carrier protein] reductase I: RBRH_02885.
21) Dodecanoyl-[acyl-carrier protein] + Malonyl-[acyl-carrier protein] => 3-Oxotetradecanoyl-[acp]. Dodecanoyl-[acyl-carrier protein] + Malonyl-[acyl-carrier protein] <=> 3-Oxotetradecanoyl-[acp] + CO2 + Acyl-carrier protein (R04726, EC 2.3.1.179). Catalysed by 3-oxoacyl-[acyl-carrier-protein] synthase II: RBRH_02619.
22) 3-Oxotetradecanoyl-[acp] => (3R)-3-Hydroxytetradecanoyl-[acyl-carrier protein]. (3R)-3-Hydroxytetradecanoyl-[acyl-carrier protein] + NADP+ <=> 3-Oxotetradecanoyl-[acp] + NADPH + H+ (R04566, EC 1.1.1.100). Catalysed by 3-oxoacyl-[acyl-carrier protein] reductase: RBRH_02491, RBRH_02617.
23) (3R)-3-Hydroxytetradecanoyl-[acyl-carrier protein] => trans-Tetradec-2-enoyl-[acp]. (3R)-3-Hydroxytetradecanoyl-[acyl-carrier protein] <=> trans-Tetradec-2-enoyl-[acp] + H2O (R04568, EC 4.2.1.59). Catalysed by 3-hydroxyacyl-[acyl-carrier-protein] dehydratase: RBRH_00049.
24) trans-Tetradec-2-enoyl-[acp] => Tetradecanoyl-[acp]. Tetradecanoyl-[acp] + NAD+ <=> trans-Tetradec-2-enoyl-[acp] + NADH + H+ (R04966, EC 1.3.1.9). Catalysed by enoyl-[acyl-carrier protein] reductase I: RBRH_02885. Alternatively: Tetradecanoyl-[acp] + NADP+ <=> trans-Tetradec-2-enoyl-[acp] + NADPH + H+ (R04967, EC 1.3.1.10). Catalysed by enoyl-[acyl-carrier protein] reductase I: RBRH_02885.
25) Tetradecanoyl-[acp] + Malonyl-[acyl-carrier protein] => 3-Oxohexadecanoyl-[acp]. Tetradecanoyl-[acp] + Malonyl-[acyl-carrier protein] <=> 3-Oxohexadecanoyl-[acp] + CO2 + Acyl-carrier protein (R04968, EC 2.3.1.179). Catalysed by 3-oxoacyl-[acyl-carrier-protein] synthase II: RBRH_02619.
26) 3-Oxohexadecanoyl-[acp] => (3R)-3-Hydroxypalmitoyl-[acyl-carrier protein]. (3R)-3-Hydroxypalmitoyl-[acyl-carrier protein] + NADP+ <=> 3-Oxohexadecanoyl-[acp] + NADPH + H+ (R04543, EC 1.1.1.100). Catalysed by 3-oxoacyl-[acyl-carrier protein] reductase: RBRH_02491, RBRH_02617.
27) (3R)-3-Hydroxypalmitoyl-[acyl-carrier protein] => trans-Hexadec-2-enoyl-[acp]. (3R)-3-Hydroxypalmitoyl-[acyl-carrier protein] <=> trans-Hexadec-2-enoyl-[acp] + H2O (R04544, EC 4.2.1.59). Catalysed by 3-hydroxyacyl-[acyl-carrier-protein] dehydratase: RBRH_00049.
28) trans-Hexadec-2-enoyl-[acp] => Hexadecanoyl-[acp]. Hexadecanoyl-[acp] + NAD+ <=> trans-Hexadec-2-enoyl-[acp] + NADH + H+ (R04969, EC 1.3.1.9). Catalysed by enoyl-[acyl-carrier protein] reductase I: RBRH_02885. Alternatively: Hexadecanoyl-[acp] + NADP+ <=> trans-Hexadec-2-enoyl-[acp] + NADPH + H+ (R04970, EC 1.3.1.10). Catalysed by enoyl-[acyl-carrier protein] reductase I: RBRH_02885.

Reaction sequence 2
1) Palmitoyl-CoA => trans-Hexadec-2-enoyl-CoA. Palmitoyl-CoA + FAD <=> trans-Hexadec-2-enoyl-CoA + FADH2 (R01279, EC 1.3.8.7). Catalysed by acyl-CoA dehydrogenase: RBRH_00514, RBRH_03521.
2) trans-Hexadec-2-enoyl-CoA <=> (S)-3-Hydroxyhexadecanoyl-CoA. (S)-3-Hydroxyhexadecanoyl-CoA <=> trans-Hexadec-2-enoyl-CoA + H2O (R04738, EC 4.2.1.17). Catalysed by enoyl-CoA hydratase: RBRH_02373.
3) (S)-3-Hydroxyhexadecanoyl-CoA <=> 3-Oxopalmitoyl-CoA. (S)-3-Hydroxyhexadecanoyl-CoA + NAD+ <=> 3-Oxopalmitoyl-CoA + NADH + H+ (R04737, EC 1.1.1.35). Catalysed by 3-hydroxyacyl-CoA dehydrogenase: RBRH_01798, RBRH_02089.
4) 3-Oxopalmitoyl-CoA <=> Tetradecanoyl-CoA + Acetyl-CoA. Tetradecanoyl-CoA + Acetyl-CoA <=> CoA + 3-Oxopalmitoyl-CoA (R03991, EC 2.3.1.16). Catalysed by acetyl-CoA acyltransferase: RBRH_02087.
5) Tetradecanoyl-CoA => trans-Tetradec-2-enoyl-CoA. Tetradecanoyl-CoA + FAD <=> trans-Tetradec-2-enoyl-CoA + FADH2 (R03990, EC 1.3.8.7). Catalysed by acyl-CoA dehydrogenase: RBRH_00514, RBRH_03521.
6) trans-Tetradec-2-enoyl-CoA <=> (S)-3-Hydroxytetradecanoyl-CoA. (S)-3-Hydroxytetradecanoyl-CoA <=> trans-Tetradec-2-enoyl-CoA + H2O (R04740, EC 4.2.1.17). Catalysed by enoyl-CoA hydratase: RBRH_02373.
7) (S)-3-Hydroxytetradecanoyl-CoA <=> 3-Oxotetradecanoyl-CoA. (S)-3-Hydroxytetradecanoyl-CoA + NAD+ <=> 3-Oxotetradecanoyl-CoA + NADH (R04739, EC 1.1.1.35). Catalysed by 3-hydroxyacyl-CoA dehydrogenase: RBRH_01798, RBRH_02089.
8) 3-Oxotetradecanoyl-CoA <=> Lauroyl-CoA + Acetyl-CoA. Lauroyl-CoA + Acetyl-CoA <=> CoA + 3-Oxotetradecanoyl-CoA (R03858, EC 2.3.1.16). Catalysed by acetyl-CoA acyltransferase: RBRH_02087.
9) Lauroyl-CoA => 2-trans-Dodecenoyl-CoA. Lauroyl-CoA + FAD <=> 2-trans-Dodecenoyl-CoA + FADH2 (R03857, EC 1.3.8.7). Catalysed by acyl-CoA dehydrogenase: RBRH_00514, RBRH_03521.
10) 2-trans-Dodecenoyl-CoA <=> (S)-3-Hydroxydodecanoyl-CoA. (S)-3-Hydroxydodecanoyl-CoA <=> 2-trans-Dodecenoyl-CoA + H2O (R04170, EC 4.2.1.17). Catalysed by enoyl-CoA hydratase: RBRH_02373.
11) (S)-3-Hydroxydodecanoyl-CoA <=> 3-Oxododecanoyl-CoA. (S)-3-Hydroxydodecanoyl-CoA + NAD+ <=> 3-Oxododecanoyl-CoA + NADH + H+ (R04741, EC 1.1.1.35). Catalysed by 3-hydroxyacyl-CoA dehydrogenase: RBRH_01798, RBRH_02089.
12) 3-Oxododecanoyl-CoA <=> Decanoyl-CoA + Acetyl-CoA. Decanoyl-CoA + Acetyl-CoA <=> CoA + 3-Oxododecanoyl-CoA (R04742, EC 2.3.1.16). Catalysed by acetyl-CoA acyltransferase: RBRH_02087.
13) Decanoyl-CoA => trans-Dec-2-enoyl-CoA. Decanoyl-CoA + FAD <=> trans-Dec-2-enoyl-CoA + FADH2 (R04754, EC 1.3.8.7). Catalysed by acyl-CoA dehydrogenase: RBRH_00514, RBRH_03521.
14) trans-Dec-2-enoyl-CoA <=> (S)-Hydroxydecanoyl-CoA. (S)-Hydroxydecanoyl-CoA <=> trans-Dec-2-enoyl-CoA + H2O (R04744, EC 4.2.1.17). Catalysed by enoyl-CoA hydratase: RBRH_02373.
15) (S)-Hydroxydecanoyl-CoA <=> 3-Oxodecanoyl-CoA. (S)-Hydroxydecanoyl-CoA + NAD+ <=> 3-Oxodecanoyl-CoA + NADH + H+ (R04743, EC 1.1.1.35). Catalysed by 3-hydroxyacyl-CoA dehydrogenase: RBRH_01798, RBRH_02089.
16) 3-Oxodecanoyl-CoA <=> Octanoyl-CoA + Acetyl-CoA. Octanoyl-CoA + Acetyl-CoA <=> CoA + 3-Oxodecanoyl-CoA (R03778, EC 2.3.1.16). Catalysed by acetyl-CoA acyltransferase: RBRH_02087.
17) Octanoyl-CoA => trans-Oct-2-enoyl-CoA. Octanoyl-CoA + FAD <=> trans-Oct-2-enoyl-CoA + FADH2 (R03777, EC 1.3.8.7). Catalysed by acyl-CoA dehydrogenase: RBRH_00514, RBRH_03521.
18) trans-Oct-2-enoyl-CoA <=> (S)-3-Hydroxyoctanoyl-CoA. (S)-3-Hydroxyoctanoyl-CoA <=> trans-Oct-2-enoyl-CoA + H2O (R04746, EC 4.2.1.17). Catalysed by enoyl-CoA hydratase: RBRH_02373.
19) (S)-3-Hydroxyoctanoyl-CoA <=> 3-Oxooctanoyl-CoA. (S)-3-Hydroxyoctanoyl-CoA + NAD+ <=> 3-Oxooctanoyl-CoA + NADH + H+ (R04745, EC 1.1.1.35). Catalysed by 3-hydroxyacyl-CoA dehydrogenase: RBRH_01798, RBRH_02089.
20) 3-Oxooctanoyl-CoA <=> Hexanoyl-CoA + Acetyl-CoA. Hexanoyl-CoA + Acetyl-CoA <=> CoA + 3-Oxooctanoyl-CoA (R04747, EC 2.3.1.16). Catalysed by acetyl-CoA acyltransferase: RBRH_02087.
21) Hexanoyl-CoA => trans-Hex-2-enoyl-CoA. Hexanoyl-CoA + FAD <=> trans-Hex-2-enoyl-CoA + FADH2 (R04751, EC 1.3.8.7). Catalysed by acyl-CoA dehydrogenase: RBRH_00514, RBRH_03521.
22) trans-Hex-2-enoyl-CoA <=> (S)-Hydroxyhexanoyl-CoA. (S)-Hydroxyhexanoyl-CoA <=> trans-Hex-2-enoyl-CoA + H2O (R04749, EC 4.2.1.17). Catalysed by enoyl-CoA hydratase: RBRH_02373.
23) (S)-Hydroxyhexanoyl-CoA <=> 3-Oxohexanoyl-CoA. (S)-Hydroxyhexanoyl-CoA + NAD+ <=> 3-Oxohexanoyl-CoA + NADH + H+ (R04748, EC 1.1.1.35). Catalysed by 3-hydroxyacyl-CoA dehydrogenase: RBRH_01798, RBRH_02089.
24) 3-Oxohexanoyl-CoA <=> Butanoyl-CoA + Acetyl-CoA. Acetyl-CoA + Butanoyl-CoA <=> CoA + 3-Oxohexanoyl-CoA (R01177, EC 2.3.1.16, 2.3.1.9). Catalysed by acetyl-CoA C-acetyltransferase: RBRH_03710; acetyl-CoA acyltransferase: RBRH_02087.
25) Butanoyl-CoA <=> Crotonoyl-CoA. Butanoyl-CoA + FAD <=> FADH2 + Crotonoyl-CoA (R01175, EC 1.3.8.7). Catalysed by acyl-CoA dehydrogenase: RBRH_00514, RBRH_03521.
26) Crotonoyl-CoA <=> (S)-3-Hydroxybutanoyl-CoA. (S)-3-Hydroxybutanoyl-CoA <=> Crotonoyl-CoA + H2O (R03026, EC 4.2.1.17). Catalysed by enoyl-CoA hydratase: RBRH_02373.
27) (S)-3-Hydroxybutanoyl-CoA <=> Acetoacetyl-CoA. (S)-3-Hydroxybutanoyl-CoA + NAD+ <=> Acetoacetyl-CoA + NADH + H+ (R01975, EC 1.1.1.35). Catalysed by 3-hydroxyacyl-CoA dehydrogenase: RBRH_01798, RBRH_02089.
28) Acetoacetyl-CoA <=> Acetyl-CoA. 2 Acetyl-CoA <=> CoA + Acetoacetyl-CoA (R00238, EC 2.3.1.16, 2.3.1.9). Catalysed by acetyl-CoA C-acetyltransferase: RBRH_03710; acetyl-CoA acyltransferase: RBRH_02087.

Reaction sequence 3 (genes listed for only part of it)
1) Acetyl-CoA => Malonyl-CoA. ATP + Acetyl-CoA + HCO3- <=> ADP + Orthophosphate + Malonyl-CoA (R00742, EC 6.4.1.2). Catalysed by acetyl-CoA carboxylase, biotin carboxylase subunit: RBRH_03209; acetyl-CoA carboxylase carboxyl transferase subunit alpha: RBRH_03958; acetyl-CoA carboxylase carboxyl transferase subunit beta: RBRH_00188; acetyl-CoA carboxylase biotin carboxyl carrier protein: RBRH_03208.
2) Malonyl-CoA => Malonyl-[acyl-carrier protein]. Malonyl-CoA + Acyl-carrier protein <=> CoA + Malonyl-[acyl-carrier protein] (R01626, EC 2.3.1.39). Catalysed by [acyl-carrier-protein] S-malonyltransferase: RBRH_02616.
3) From the substrate of step 1: Acetyl-CoA => Acetyl-[acyl-carrier protein]. Reaction R01624. No gene is listed for this step.
4) Acetyl-[acyl-carrier protein] + Malonyl-[acyl-carrier protein] => Acetoacetyl-[acp]. Reaction R04355 (RBRH_02619), as in step 1 of reaction sequence 1.
Alternative to steps 3-4: Acetyl-CoA + Malonyl-[acyl-carrier protein] => Acetoacetyl-[acp]. Acetyl-CoA + Malonyl-[acyl-carrier protein] <=> Acetoacetyl-[acp] + CoA + CO2 (R10707, EC 2.3.1.180). Catalysed by 3-oxoacyl-[acyl-carrier-protein] synthase III: RBRH_01920, RBRH_02615.

Further reactions
Hexadecanoic acid => Palmitoyl-CoA. ATP + Hexadecanoic acid + CoA <=> AMP + Palmitoyl-CoA + Diphosphate (R01280, EC 6.2.1.3). Catalysed by long-chain-fatty-acid---CoA ligase: RBRH_03271.
Hexadecanoyl-[acp] => 3-Oxostearoyl-[acp]. Hexadecanoyl-[acp] + Malonyl-[acyl-carrier protein] <=> 3-Oxostearoyl-[acp] + Acyl-carrier protein + CO2 (R07762, EC 2.3.1.179). Catalysed by 3-oxoacyl-[acyl-carrier-protein] synthase II: RBRH_02619.
3-Oxostearoyl-[acp] => (3R)-3-Hydroxyoctadecanoyl-[acyl-carrier protein]. 3-Oxostearoyl-[acp] + NADPH + H+ <=> (3R)-3-Hydroxyoctadecanoyl-[acyl-carrier protein] + NADP+ (R07763, EC 1.1.1.100). Catalysed by 3-oxoacyl-[acyl-carrier protein] reductase: RBRH_02491, RBRH_02617.
(3R)-3-Hydroxyoctadecanoyl-[acyl-carrier protein] => (2E)-Octadecenoyl-[acp]. (3R)-3-Hydroxyoctadecanoyl-[acyl-carrier protein] <=> (2E)-Octadecenoyl-[acp] + H2O (R07764, EC 2.3.1.-, 4.2.1.-). Catalysed by 3-hydroxyacyl-[acyl-carrier-protein] dehydratase: RBRH_00049.
(2E)-Octadecenoyl-[acp] => Octadecanoyl-[acyl-carrier protein]. (2E)-Octadecenoyl-[acp] + NADH + H+ <=> Octadecanoyl-[acyl-carrier protein] + NAD+ (R07765, EC 1.3.1.9). Catalysed by enoyl-[acyl-carrier protein] reductase I: RBRH_02885.
Links Stearoyl-CoA and Oleoyl-CoA. Stearoyl-CoA + 2 Ferrocytochrome b5 + Oxygen + 2 H+ <=> Oleoyl-CoA + 2 Ferricytochrome b5 + 2 H2O (R02222, EC 1.14.19.1). Catalysed by stearoyl-CoA desaturase (Delta-9 desaturase): RBRH_00929.

Name of this pathway: Fatty acid metabolism - Mycetohabitans rhizoxinica
KEGG pathway brh01212
Class: Pathway map

Modules complete in this genome
beta-Oxidation, acyl-CoA synthesis (M00086)
Fatty acid biosynthesis, initiation (M00082)
Fatty acid biosynthesis, elongation (M00083)
beta-Oxidation (M00087)
